One subsystem of E. coli iJR904 (bioasp/meneco-pp), a genome-scale metabolic model of an organism or community that the file does not name: 21 reactions.
The model file names no subsystems; reactions are grouped by the subsystem or pathway that their identifiers have in BiGG, VMH, KEGG or MetaCyc, so a group may be only a fragment of its pathway.

reaction | equation | compartment | EC | gene rule | PMID
3-deoxy-D-arabino-heptulosonate 7-phosphate synthetase | D-Erythrose 4-phosphate + H2O + Phosphoenolpyruvate -> Phosphate + 2-Dehydro-3-deoxy-D-arabino-heptonate 7-phosphate | cytosol | 2.5.1.54 | - | -
3-dehydroquinate synthase | 2-Dehydro-3-deoxy-D-arabino-heptonate 7-phosphate -> Phosphate + 3-Dehydroquinate | cytosol | 4.2.3.4 | - | -
3-dehydroquinate dehydratase, irreversible | 3-Dehydroquinate -> H2O + 3-Dehydroshikimate | cytosol | 4.2.1.10 | - | -
Shikimate dehydrogenase | 3-Dehydroshikimate + H+ + NADPH <-> Shikimate + NADP+ | cytosol | 1.1.1.25, 1.1.1.282 | - | -
Shikimate kinase | ATP C10H12N5O13P3 + Shikimate -> ADP C10H12N5O10P2 + H+ + Shikimate 5-phosphate | cytosol | 2.7.1.71 | - | -
3-phosphoshikimate 1-carboxyvinyltransferase | Phosphoenolpyruvate + Shikimate 5-phosphate <-> Phosphate + 5-O-(1-Carboxyvinyl)-3-phosphoshikimate | cytosol | 2.5.1.19 | - | -
Chorismate synthase | 5-O-(1-Carboxyvinyl)-3-phosphoshikimate -> Phosphate + Chorismate | cytosol | 4.2.3.5 | - | -
Anthranilate synthase | Chorismate + gln-L -> Pyruvate + H+ + glu-L + Anthranilate | cytosol | 4.1.3.27 | - | -
Acetyl-CoA:anthranilate acetyltransferase | Acetyl-CoA + Anthranilate -> N-Acetylanthranilate + CoA | cytosol | - | - | -
Anthranilate phosphoribosyltransferase | Anthranilate + 5-Phospho-alpha-D-ribose 1-diphosphate -> N-(5-Phospho-D-ribosyl)anthranilate + Diphosphate | cytosol | 2.4.2.18 | - | -
Phosphoribosylanthranilate isomerase (irreversible) | N-(5-Phospho-D-ribosyl)anthranilate -> 1-(2-Carboxyphenylamino)-1-deoxy-D-ribulose 5-phosphate | cytosol | 5.3.1.24 | - | -
Indole-3-glycerol-phosphate synthase | 1-(2-Carboxyphenylamino)-1-deoxy-D-ribulose 5-phosphate + H+ -> CO2 + C'-(3-Indolyl)-glycerol 3-phosphate + H2O | cytosol | 4.1.1.48 | - | -
Tryptophan synthase (indoleglycerol phosphate) | C'-(3-Indolyl)-glycerol 3-phosphate + ser-L -> trp-L + H2O + Glyceraldehyde 3-phosphate | cytosol | 4.2.1.20 | - | -
Tryptophanase (L-tryptophan) | H2O + trp-L <-> Pyruvate + Indole + Ammonium | cytosol | 4.1.99.1 | - | -
Tryptophan synthase (indole) | Indole + ser-L -> trp-L + H2O | cytosol | 4.2.1.122, 4.2.1.20 | - | -
Tryptophan synthase (indoleglycerol phosphate) | C'-(3-Indolyl)-glycerol 3-phosphate -> Indole + Glyceraldehyde 3-phosphate | cytosol | 4.1.2.8, 4.2.1.20 | - | -
Phenylalanine transaminase | 2-Oxoglutarate + phe-L <-> glu-L + Phenylpyruvate | cytosol | 2.6.1.1, 2.6.1.5, 2.6.1.57 | - | -
Tyrosine transaminase | 2-Oxoglutarate + tyr-L <-> glu-L + 3-(4-Hydroxyphenyl)pyruvate | cytosol | 2.6.1.1, 2.6.1.5, 2.6.1.57 | - | -
Prephenate dehydrogenase | NAD+ + Prephenate -> CO2 + NADH + 3-(4-Hydroxyphenyl)pyruvate | cytosol | 1.3.1.12 | - | -
Prephenate dehydratase | H+ + Prephenate -> CO2 + Phenylpyruvate + H2O | cytosol | 4.2.1.51, 4.2.1.91 | - | -
Phospho-L-tyrosine phosphatase (periplasmic) | H2O + Phosphotyrosine -> tyr-L + Phosphate | periplasm | - | - | -

Subsystem: Tyrosine, Tryptophan, and Phenylalanine Metabolism